# Fructose and mannose metabolism - Methanosarcina sp. Kolksee
KEGG pathway mek00051
Organism: Methanosarcina sp. Kolksee (Prokaryotes > Archaea > Methanobacteriota > Methanosarcina)
Projected from a reference pathway through KEGG orthologs, so not all of it need apply to this organism.
Class: Metabolism > Carbohydrate metabolism

GDP-Man biosynthesis, Fru-6P => GDP-Man (module M01000, complete in this genome)
Step 1: D-Fructose 6-phosphate <=> D-Mannose 6-phosphate. D-Mannose 6-phosphate <=> D-Fructose 6-phosphate (R00772, EC 5.3.1.8). Catalysed by mannose-6-phosphate isomerase: MSKOL_0616; mannose-1-phosphate guanylyltransferase / mannose-6-phosphate isomerase: MSKOL_0719.
Step 2: D-Mannose 6-phosphate <=> D-Mannose 1-phosphate (R01818, EC 5.4.2.8). Catalysed by phosphomannomutase / phosphoglucomutase: MSKOL_0304.
Step 3: D-Mannose 1-phosphate => GDP-mannose. GTP + D-Mannose 1-phosphate <=> Diphosphate + GDP-mannose (R00885, EC 2.7.7.13). Catalysed by mannose-1-phosphate guanylyltransferase: MSKOL_2802; mannose-1-phosphate guanylyltransferase / mannose-6-phosphate isomerase: MSKOL_0719.

GDP-L-Fuc biosynthesis, GDP-Man => GDP-L-Fuc (module M01016, complete in this genome)
Step 1: GDP-mannose => GDP-4-dehydro-6-deoxy-D-mannose. GDP-mannose <=> GDP-4-dehydro-6-deoxy-D-mannose + H2O (R00888, EC 4.2.1.47). Catalysed by GDPmannose 4,6-dehydratase: MSKOL_0718.
Step 2: GDP-4-dehydro-6-deoxy-D-mannose => GDP-L-fucose. GDP-L-fucose + NADP+ <=> GDP-4-dehydro-6-deoxy-D-mannose + NADPH + H+ (R05692, EC 1.1.1.271). Catalysed by GDP-L-fucose synthase: MSKOL_0717.

Further reactions
- D-Fructose => D-Fructose 6-phosphate. ATP + D-Fructose <=> ADP + D-Fructose 6-phosphate (R00760, EC 2.7.1.4). Catalysed by fructokinase: MSKOL_1595.
- D-Fructose 1,6-bisphosphate => D-Fructose 6-phosphate. D-Fructose 1,6-bisphosphate + H2O <=> D-Fructose 6-phosphate + Orthophosphate (R00762, EC 3.1.3.11). Catalysed by fructose-1,6-bisphosphatase II: MSKOL_2612.
- D-Fructose 1,6-bisphosphate <=> D-Glyceraldehyde 3-phosphate. D-Fructose 1,6-bisphosphate <=> Glycerone phosphate + D-Glyceraldehyde 3-phosphate (R01068, EC 4.1.2.13). Catalysed by fructose-bisphosphate aldolase / 6-deoxy-5-ketofructose 1-phosphate synthase: MSKOL_0932; fructose-bisphosphate aldolase / 2-amino-3,7-dideoxy-D-threo-hept-6-ulosonate synthase: MSKOL_0292, MSKOL_3399.
- D-Glyceraldehyde 3-phosphate <=> Glycerone phosphate (R01015, EC 5.3.1.1). Catalysed by triosephosphate isomerase (TIM): MSKOL_0071.
- D-Fructose 1-phosphate <=> Glycerone phosphate + D-Glyceraldehyde (R02568, EC 4.1.2.13). Catalysed by fructose-bisphosphate aldolase / 6-deoxy-5-ketofructose 1-phosphate synthase: MSKOL_0932; fructose-bisphosphate aldolase / 2-amino-3,7-dideoxy-D-threo-hept-6-ulosonate synthase: MSKOL_0292, MSKOL_3399.
- L-Fuculose 1-phosphate => (S)-Lactaldehyde + Glycerone phosphate. L-Fuculose 1-phosphate <=> Glycerone phosphate + (S)-Lactaldehyde (R02262, EC 4.1.2.17). Catalysed by L-fuculose-phosphate aldolase: MSKOL_0280.

Modules complete in this genome
- GDP-L-Fuc biosynthesis, GDP-Man => GDP-L-Fuc (M01016)
- GDP-Man biosynthesis, Fru-6P => GDP-Man (M01000)
